Reactions with no subsystem in Escherichia coli str. K-12 substr. MG1655 (part 13 of 91)
Subsystem of iML1515_RBA (SchubertP/DeleteriousGenes), a genome-scale metabolic model of Escherichia coli str. K-12 substr. MG1655. It holds 5462 reactions and 1613 genes.

- 0.001 N-Formylmethionyl-tRNA [cytosol] + 0.409 GTP [cytosol] + 0.615 H2O [cytosol] + 0.018 L-Alanyl-tRNA(Ala) [cytosol] + 0.003 L-Cysteinyl-tRNA(Cys) [cytosol] + 0.006 L-Aspartyl-tRNA(Asp) [cytosol] + 0.005 L-Glutamyl-tRNA(Glu) [cytosol] + 0.017 L-Phenylalanyl-tRNA(Phe) [cytosol] + 0.02 Glycyl-tRNA(Gly) [cytosol] + 0.011 L-Histidyl-tRNA(His) [cytosol] + 0.015 L-Isoleucyl-tRNA(Ile) [cytosol] + 0.004 L-Lysine-tRNA (Lys) [cytosol] + 0.024 L-Leucyl-tRNA(Leu) [cytosol] + 0.011 L-Methionyl-tRNA (Met) [cytosol] + 0.005 L-Asparaginyl-tRNA(Asn) [cytosol] + 0.003 L-Prolyl-tRNA(Pro) [cytosol] + 0.002 L-Glutaminyl-tRNA(Gln) [cytosol] + 0.005 L-Arginyl-tRNA(Arg) [cytosol] + 0.011 L-Seryl-tRNA(Ser) [cytosol] + 0.017 L-Threonyl-tRNA(Thr) [cytosol] + 0.015 L-Valyl-tRNA(Val) [cytosol] + 0.006 L-Tryptophanyl-tRNA(Trp) [cytosol] + 0.006 L-Tyrosyl-tRNA(Tyr) [cytosol] + 0.204 ATP [cytosol] => 0.012 TRNA(Met) [cytosol] + 0.001 L-Methionine [cytosol] + 0.001 Formate [cytosol] + 0.409 GDP [cytosol] + 0.613 Phosphate [cytosol] + 0.818 H+ [cytosol] + 0.018 TRNA(Ala) [cytosol] + 0.003 TRNA(Cys) [cytosol] + 0.006 TRNA(Asp) [cytosol] + 0.005 TRNA (Glu) [cytosol] + 0.017 TRNA(Phe) [cytosol] + 0.02 TRNA(Gly) [cytosol] + 0.011 TRNA(His) [cytosol] + 0.015 TRNA(Ile) [cytosol] + 0.004 TRNA(Lys) [cytosol] + 0.024 TRNA(Leu) [cytosol] + 0.005 TRNA Asn C10H17O10PR2 [cytosol] + 0.003 TRNA(Pro) [cytosol] + 0.002 TRNA(Gln) [cytosol] + 0.005 TRNA(Arg) [cytosol] + 0.011 TRNA(Ser) [cytosol] + 0.017 TRNA(Thr) [cytosol] + 0.015 TRNA(Val) [cytosol] + 0.006 TRNA(Trp) [cytosol] + 0.006 TRNA(Tyr) [cytosol] + 0.204 capacity pm_translation [cytosol] + 0.204 ADP [cytosol] + 0.0204 capacity pm_folding [cytosol] + macromolecule b0430 (P0ABJ3) [inner membrane]. production reaction for b0430 (µmol), no gene assigned.
- 0.001 N-Formylmethionyl-tRNA [cytosol] + 1.327 GTP [cytosol] + 1.992 H2O [cytosol] + 0.054 L-Alanyl-tRNA(Ala) [cytosol] + 0.004 L-Cysteinyl-tRNA(Cys) [cytosol] + 0.02 L-Aspartyl-tRNA(Asp) [cytosol] + 0.02 L-Glutamyl-tRNA(Glu) [cytosol] + 0.058 L-Phenylalanyl-tRNA(Phe) [cytosol] + 0.062 Glycyl-tRNA(Gly) [cytosol] + 0.02 L-Histidyl-tRNA(His) [cytosol] + 0.062 L-Isoleucyl-tRNA(Ile) [cytosol] + 0.02 L-Lysine-tRNA (Lys) [cytosol] + 0.061 L-Leucyl-tRNA(Leu) [cytosol] + 0.033 L-Methionyl-tRNA (Met) [cytosol] + 0.021 L-Asparaginyl-tRNA(Asn) [cytosol] + 0.028 L-Prolyl-tRNA(Pro) [cytosol] + 0.013 L-Glutaminyl-tRNA(Gln) [cytosol] + 0.017 L-Arginyl-tRNA(Arg) [cytosol] + 0.027 L-Seryl-tRNA(Ser) [cytosol] + 0.04 L-Threonyl-tRNA(Thr) [cytosol] + 0.057 L-Valyl-tRNA(Val) [cytosol] + 0.026 L-Tryptophanyl-tRNA(Trp) [cytosol] + 0.02 L-Tyrosyl-tRNA(Tyr) [cytosol] + 0.001 Copper [cytosol] + 0.001 Protoheme [cytosol] + 0.001 Heme O [cytosol] + 0.663 ATP [cytosol] => 0.034 TRNA(Met) [cytosol] + 0.001 L-Methionine [cytosol] + 0.001 Formate [cytosol] + 1.327 GDP [cytosol] + 1.99 Phosphate [cytosol] + 2.654 H+ [cytosol] + 0.054 TRNA(Ala) [cytosol] + 0.004 TRNA(Cys) [cytosol] + 0.02 TRNA(Asp) [cytosol] + 0.02 TRNA (Glu) [cytosol] + 0.058 TRNA(Phe) [cytosol] + 0.062 TRNA(Gly) [cytosol] + 0.02 TRNA(His) [cytosol] + 0.062 TRNA(Ile) [cytosol] + 0.02 TRNA(Lys) [cytosol] + 0.061 TRNA(Leu) [cytosol] + 0.021 TRNA Asn C10H17O10PR2 [cytosol] + 0.028 TRNA(Pro) [cytosol] + 0.013 TRNA(Gln) [cytosol] + 0.017 TRNA(Arg) [cytosol] + 0.027 TRNA(Ser) [cytosol] + 0.04 TRNA(Thr) [cytosol] + 0.057 TRNA(Val) [cytosol] + 0.026 TRNA(Trp) [cytosol] + 0.02 TRNA(Tyr) [cytosol] + 0.663 capacity pm_translation [cytosol] + 0.663 ADP [cytosol] + 0.0663 capacity pm_folding [cytosol] + macromolecule b0431 (P0ABI8) [inner membrane]. production reaction for b0431 (µmol), no gene assigned.
- 0.001 N-Formylmethionyl-tRNA [cytosol] + 0.631 GTP [cytosol] + 2.208 H2O [cytosol] + 0.034 L-Alanyl-tRNA(Ala) [cytosol] + 0.001 L-Cysteinyl-tRNA(Cys) [cytosol] + 0.012 L-Aspartyl-tRNA(Asp) [cytosol] + 0.016 L-Glutamyl-tRNA(Glu) [cytosol] + 0.017 L-Phenylalanyl-tRNA(Phe) [cytosol] + 0.019 Glycyl-tRNA(Gly) [cytosol] + 0.009 L-Histidyl-tRNA(His) [cytosol] + 0.02 L-Isoleucyl-tRNA(Ile) [cytosol] + 0.02 L-Lysine-tRNA (Lys) [cytosol] + 0.024 L-Leucyl-tRNA(Leu) [cytosol] + 0.016 L-Methionyl-tRNA (Met) [cytosol] + 0.014 L-Asparaginyl-tRNA(Asn) [cytosol] + 0.018 L-Prolyl-tRNA(Pro) [cytosol] + 0.009 L-Glutaminyl-tRNA(Gln) [cytosol] + 0.007 L-Arginyl-tRNA(Arg) [cytosol] + 0.027 L-Seryl-tRNA(Ser) [cytosol] + 0.015 L-Threonyl-tRNA(Thr) [cytosol] + 0.019 L-Valyl-tRNA(Val) [cytosol] + 0.008 L-Tryptophanyl-tRNA(Trp) [cytosol] + 0.01 L-Tyrosyl-tRNA(Tyr) [cytosol] + 1.575 ATP [cytosol] => 0.017 TRNA(Met) [cytosol] + 0.001 L-Methionine [cytosol] + 0.001 Formate [cytosol] + 0.631 GDP [cytosol] + 2.206 Phosphate [cytosol] + 2.522 H+ [cytosol] + 0.034 TRNA(Ala) [cytosol] + 0.001 TRNA(Cys) [cytosol] + 0.012 TRNA(Asp) [cytosol] + 0.016 TRNA (Glu) [cytosol] + 0.017 TRNA(Phe) [cytosol] + 0.019 TRNA(Gly) [cytosol] + 0.009 TRNA(His) [cytosol] + 0.02 TRNA(Ile) [cytosol] + 0.02 TRNA(Lys) [cytosol] + 0.024 TRNA(Leu) [cytosol] + 0.014 TRNA Asn C10H17O10PR2 [cytosol] + 0.018 TRNA(Pro) [cytosol] + 0.009 TRNA(Gln) [cytosol] + 0.007 TRNA(Arg) [cytosol] + 0.027 TRNA(Ser) [cytosol] + 0.015 TRNA(Thr) [cytosol] + 0.019 TRNA(Val) [cytosol] + 0.008 TRNA(Trp) [cytosol] + 0.01 TRNA(Tyr) [cytosol] + 0.315 capacity pm_translation [cytosol] + 1.575 ADP [cytosol] + 0.0315 capacity pm_folding [cytosol] + 0.315 capacity pm_secretion [cytosol] + macromolecule b0432 (P0ABJ1) [inner membrane]. production reaction for b0432 (µmol), no gene assigned.
- 0.001 N-Formylmethionyl-tRNA [cytosol] + 0.983 GTP [cytosol] + 1.476 H2O [cytosol] + 0.06 L-Alanyl-tRNA(Ala) [cytosol] + 0.005 L-Cysteinyl-tRNA(Cys) [cytosol] + 0.015 L-Aspartyl-tRNA(Asp) [cytosol] + 0.011 L-Glutamyl-tRNA(Glu) [cytosol] + 0.03 L-Phenylalanyl-tRNA(Phe) [cytosol] + 0.045 Glycyl-tRNA(Gly) [cytosol] + 0.004 L-Histidyl-tRNA(His) [cytosol] + 0.024 L-Isoleucyl-tRNA(Ile) [cytosol] + 0.01 L-Lysine-tRNA (Lys) [cytosol] + 0.089 L-Leucyl-tRNA(Leu) [cytosol] + 0.015 L-Methionyl-tRNA (Met) [cytosol] + 0.009 L-Asparaginyl-tRNA(Asn) [cytosol] + 0.017 L-Prolyl-tRNA(Pro) [cytosol] + 0.014 L-Glutaminyl-tRNA(Gln) [cytosol] + 0.019 L-Arginyl-tRNA(Arg) [cytosol] + 0.027 L-Seryl-tRNA(Ser) [cytosol] + 0.03 L-Threonyl-tRNA(Thr) [cytosol] + 0.037 L-Valyl-tRNA(Val) [cytosol] + 0.015 L-Tryptophanyl-tRNA(Trp) [cytosol] + 0.015 L-Tyrosyl-tRNA(Tyr) [cytosol] + 0.491 ATP [cytosol] => 0.016 TRNA(Met) [cytosol] + 0.001 L-Methionine [cytosol] + 0.001 Formate [cytosol] + 0.983 GDP [cytosol] + 1.474 Phosphate [cytosol] + 1.966 H+ [cytosol] + 0.06 TRNA(Ala) [cytosol] + 0.005 TRNA(Cys) [cytosol] + 0.015 TRNA(Asp) [cytosol] + 0.011 TRNA (Glu) [cytosol] + 0.03 TRNA(Phe) [cytosol] + 0.045 TRNA(Gly) [cytosol] + 0.004 TRNA(His) [cytosol] + 0.024 TRNA(Ile) [cytosol] + 0.01 TRNA(Lys) [cytosol] + 0.089 TRNA(Leu) [cytosol] + 0.009 TRNA Asn C10H17O10PR2 [cytosol] + 0.017 TRNA(Pro) [cytosol] + 0.014 TRNA(Gln) [cytosol] + 0.019 TRNA(Arg) [cytosol] + 0.027 TRNA(Ser) [cytosol] + 0.03 TRNA(Thr) [cytosol] + 0.037 TRNA(Val) [cytosol] + 0.015 TRNA(Trp) [cytosol] + 0.015 TRNA(Tyr) [cytosol] + 0.491 capacity pm_translation [cytosol] + 0.491 ADP [cytosol] + 0.0491 capacity pm_folding [cytosol] + macromolecule b0433 (P0AE16) [inner membrane]. production reaction for b0433 (µmol), no gene assigned.
- macromolecule b0433 (P0AE16) [inner membrane] + 15.84 fwd efficiency AGM4Pt2pp_enzyme [cytosol] => 0.491 compartment density for im [inner membrane] + 0.491 compartment density for cell [cell]. AGM4Pt2pp_enzyme concentration (µmol), encoded by ampG.
- macromolecule b0433 (P0AE16) [inner membrane] + 15.84 fwd efficiency AGMt2pp_enzyme [cytosol] => 0.491 compartment density for im [inner membrane] + 0.491 compartment density for cell [cell]. AGMt2pp_enzyme concentration (µmol), encoded by ampG.
- macromolecule b0433 (P0AE16) [inner membrane] + 15.84 fwd efficiency AGM3Pt2pp_enzyme [cytosol] => 0.491 compartment density for im [inner membrane] + 0.491 compartment density for cell [cell]. AGM3Pt2pp_enzyme concentration (µmol), encoded by ampG.
- 0.001 N-Formylmethionyl-tRNA + 0.865 GTP + 1.299 H2O + 0.041 L-Alanyl-tRNA(Ala) + 0.025 L-Aspartyl-tRNA(Asp) + 0.059 L-Glutamyl-tRNA(Glu) + 0.017 L-Phenylalanyl-tRNA(Phe) + 0.032 Glycyl-tRNA(Gly) + 0.002 L-Histidyl-tRNA(His) + 0.025 L-Isoleucyl-tRNA(Ile) + 0.035 L-Lysine-tRNA (Lys) + 0.031 L-Leucyl-tRNA(Leu) + 0.011 L-Methionyl-tRNA (Met) + 0.016 L-Asparaginyl-tRNA(Asn) + 0.012 L-Prolyl-tRNA(Pro) + 0.016 L-Glutaminyl-tRNA(Gln) + 0.026 L-Arginyl-tRNA(Arg) + 0.014 L-Seryl-tRNA(Ser) + 0.019 L-Threonyl-tRNA(Thr) + 0.042 L-Valyl-tRNA(Val) + 0.001 L-Tryptophanyl-tRNA(Trp) + 0.008 L-Tyrosyl-tRNA(Tyr) + 0.432 ATP => 0.012 TRNA(Met) + 0.001 L-Methionine + 0.001 Formate + 0.865 GDP + 1.297 Phosphate + 1.73 H+ + 0.041 TRNA(Ala) + 0.025 TRNA(Asp) + 0.059 TRNA (Glu) + 0.017 TRNA(Phe) + 0.032 TRNA(Gly) + 0.002 TRNA(His) + 0.025 TRNA(Ile) + 0.035 TRNA(Lys) + 0.031 TRNA(Leu) + 0.016 TRNA Asn C10H17O10PR2 + 0.012 TRNA(Pro) + 0.016 TRNA(Gln) + 0.026 TRNA(Arg) + 0.014 TRNA(Ser) + 0.019 TRNA(Thr) + 0.042 TRNA(Val) + 0.001 TRNA(Trp) + 0.008 TRNA(Tyr) + 0.432 capacity pm_translation + 0.432 ADP + 0.0432 capacity pm_folding + macromolecule b0436 (P0A850) in the cytosol. production reaction for b0436 (µmol), no gene assigned.
- 0.001 N-Formylmethionyl-tRNA + 0.463 GTP + 0.696 H2O + 0.026 L-Alanyl-tRNA(Ala) + 0.008 L-Cysteinyl-tRNA(Cys) + 0.017 L-Aspartyl-tRNA(Asp) + 0.012 L-Glutamyl-tRNA(Glu) + 0.008 L-Phenylalanyl-tRNA(Phe) + 0.016 Glycyl-tRNA(Gly) + 0.006 L-Histidyl-tRNA(His) + 0.008 L-Isoleucyl-tRNA(Ile) + 0.012 L-Lysine-tRNA (Lys) + 0.024 L-Leucyl-tRNA(Leu) + 0.005 L-Methionyl-tRNA (Met) + 0.009 L-Asparaginyl-tRNA(Asn) + 0.008 L-Prolyl-tRNA(Pro) + 0.007 L-Glutaminyl-tRNA(Gln) + 0.012 L-Arginyl-tRNA(Arg) + 0.007 L-Seryl-tRNA(Ser) + 0.015 L-Threonyl-tRNA(Thr) + 0.019 L-Valyl-tRNA(Val) + 0.002 L-Tryptophanyl-tRNA(Trp) + 0.01 L-Tyrosyl-tRNA(Tyr) + 0.001 Zinc + 0.231 ATP => 0.006 TRNA(Met) + 0.001 L-Methionine + 0.001 Formate + 0.463 GDP + 0.694 Phosphate + 0.926 H+ + 0.026 TRNA(Ala) + 0.008 TRNA(Cys) + 0.017 TRNA(Asp) + 0.012 TRNA (Glu) + 0.008 TRNA(Phe) + 0.016 TRNA(Gly) + 0.006 TRNA(His) + 0.008 TRNA(Ile) + 0.012 TRNA(Lys) + 0.024 TRNA(Leu) + 0.009 TRNA Asn C10H17O10PR2 + 0.008 TRNA(Pro) + 0.007 TRNA(Gln) + 0.012 TRNA(Arg) + 0.007 TRNA(Ser) + 0.015 TRNA(Thr) + 0.019 TRNA(Val) + 0.002 TRNA(Trp) + 0.01 TRNA(Tyr) + 0.231 capacity pm_translation + 0.231 ADP + 0.0231 capacity pm_folding + macromolecule b0444 (P77756) in the cytosol. production reaction for b0444 (µmol), no gene assigned.
- macromolecule b0444 (P77756) [cytosol] + 4.1184 fwd efficiency CCGS_enzyme [cytosol] => 0.231 compartment density for c [cytosol] + 0.231 compartment density for cell [cell]. CCGS_enzyme concentration (µmol), encoded by queC.
- 0.001 N-Formylmethionyl-tRNA + 0.545 GTP + 0.819 H2O + 0.023 L-Alanyl-tRNA(Ala) + 0.007 L-Cysteinyl-tRNA(Cys) + 0.02 L-Aspartyl-tRNA(Asp) + 0.013 L-Glutamyl-tRNA(Glu) + 0.01 L-Phenylalanyl-tRNA(Phe) + 0.021 Glycyl-tRNA(Gly) + 0.015 L-Histidyl-tRNA(His) + 0.011 L-Isoleucyl-tRNA(Ile) + 0.006 L-Lysine-tRNA (Lys) + 0.041 L-Leucyl-tRNA(Leu) + 0.011 L-Methionyl-tRNA (Met) + 0.006 L-Asparaginyl-tRNA(Asn) + 0.011 L-Prolyl-tRNA(Pro) + 0.01 L-Glutaminyl-tRNA(Gln) + 0.015 L-Arginyl-tRNA(Arg) + 0.012 L-Seryl-tRNA(Ser) + 0.016 L-Threonyl-tRNA(Thr) + 0.013 L-Valyl-tRNA(Val) + 0.003 L-Tryptophanyl-tRNA(Trp) + 0.008 L-Tyrosyl-tRNA(Tyr) + 0.001 Magnesium + 0.272 ATP => 0.012 TRNA(Met) + 0.001 L-Methionine + 0.001 Formate + 0.545 GDP + 0.817 Phosphate + 1.09 H+ + 0.023 TRNA(Ala) + 0.007 TRNA(Cys) + 0.02 TRNA(Asp) + 0.013 TRNA (Glu) + 0.01 TRNA(Phe) + 0.021 TRNA(Gly) + 0.015 TRNA(His) + 0.011 TRNA(Ile) + 0.006 TRNA(Lys) + 0.041 TRNA(Leu) + 0.006 TRNA Asn C10H17O10PR2 + 0.011 TRNA(Pro) + 0.01 TRNA(Gln) + 0.015 TRNA(Arg) + 0.012 TRNA(Ser) + 0.016 TRNA(Thr) + 0.013 TRNA(Val) + 0.003 TRNA(Trp) + 0.008 TRNA(Tyr) + 0.272 capacity pm_translation + 0.272 ADP + 0.0272 capacity pm_folding + macromolecule b0446 (P46891) in the cytosol. production reaction for b0446 (µmol), no gene assigned.
- macromolecule b0446 (P46891) [cytosol] + 13.2422 fwd efficiency ACP1_FMN_iso1_enzyme [cytosol] => 0.272 compartment density for c [cytosol] + 0.272 compartment density for cell [cell]. ACP1_FMN_iso1_enzyme concentration (µmol), encoded by cof.
- macromolecule b0446 (P46891) [cytosol] + 10.9296 fwd efficiency PYDXPP_iso1_enzyme [cytosol] => 0.272 compartment density for c [cytosol] + 0.272 compartment density for cell [cell]. PYDXPP_iso1_enzyme concentration (µmol), encoded by cof.
- macromolecule b0446 (P46891) [cytosol] + 21.7008 fwd efficiency 2DOXG6PP_iso1_enzyme [cytosol] => 0.272 compartment density for c [cytosol] + 0.272 compartment density for cell [cell]. 2DOXG6PP_iso1_enzyme concentration (µmol), encoded by cof.
- macromolecule b0446 (P46891) [cytosol] + 8.2368 fwd efficiency 2MAHMP_iso1_enzyme [cytosol] => 0.272 compartment density for c [cytosol] + 0.272 compartment density for cell [cell]. 2MAHMP_iso1_enzyme concentration (µmol), encoded by cof.
- 0.001 N-Formylmethionyl-tRNA [cytosol] + 0.857 GTP [cytosol] + 2.999 H2O [cytosol] + 0.055 L-Alanyl-tRNA(Ala) [cytosol] + 0.008 L-Cysteinyl-tRNA(Cys) [cytosol] + 0.008 L-Aspartyl-tRNA(Asp) [cytosol] + 0.013 L-Glutamyl-tRNA(Glu) [cytosol] + 0.023 L-Phenylalanyl-tRNA(Phe) [cytosol] + 0.06 Glycyl-tRNA(Gly) [cytosol] + 0.008 L-Histidyl-tRNA(His) [cytosol] + 0.036 L-Isoleucyl-tRNA(Ile) [cytosol] + 0.011 L-Lysine-tRNA (Lys) [cytosol] + 0.048 L-Leucyl-tRNA(Leu) [cytosol] + 0.014 L-Methionyl-tRNA (Met) [cytosol] + 0.015 L-Asparaginyl-tRNA(Asn) [cytosol] + 0.01 L-Prolyl-tRNA(Pro) [cytosol] + 0.006 L-Glutaminyl-tRNA(Gln) [cytosol] + 0.009 L-Arginyl-tRNA(Arg) [cytosol] + 0.016 L-Seryl-tRNA(Ser) [cytosol] + 0.022 L-Threonyl-tRNA(Thr) [cytosol] + 0.046 L-Valyl-tRNA(Val) [cytosol] + 0.009 L-Tryptophanyl-tRNA(Trp) [cytosol] + 0.011 L-Tyrosyl-tRNA(Tyr) [cytosol] + 2.14 ATP [cytosol] => 0.015 TRNA(Met) [cytosol] + 0.001 L-Methionine [cytosol] + 0.001 Formate [cytosol] + 0.857 GDP [cytosol] + 2.997 Phosphate [cytosol] + 3.426 H+ [cytosol] + 0.055 TRNA(Ala) [cytosol] + 0.008 TRNA(Cys) [cytosol] + 0.008 TRNA(Asp) [cytosol] + 0.013 TRNA (Glu) [cytosol] + 0.023 TRNA(Phe) [cytosol] + 0.06 TRNA(Gly) [cytosol] + 0.008 TRNA(His) [cytosol] + 0.036 TRNA(Ile) [cytosol] + 0.011 TRNA(Lys) [cytosol] + 0.048 TRNA(Leu) [cytosol] + 0.015 TRNA Asn C10H17O10PR2 [cytosol] + 0.01 TRNA(Pro) [cytosol] + 0.006 TRNA(Gln) [cytosol] + 0.009 TRNA(Arg) [cytosol] + 0.016 TRNA(Ser) [cytosol] + 0.022 TRNA(Thr) [cytosol] + 0.046 TRNA(Val) [cytosol] + 0.009 TRNA(Trp) [cytosol] + 0.011 TRNA(Tyr) [cytosol] + 0.428 capacity pm_translation [cytosol] + 2.14 ADP [cytosol] + 0.0428 capacity pm_folding [cytosol] + 0.428 capacity pm_secretion [cytosol] + macromolecule b0451 (P69681) [inner membrane]. production reaction for b0451 (µmol), no gene assigned.
- 3 macromolecule b0451 (P69681) [inner membrane] + 15.84 fwd efficiency NH4tpp_enzyme [cytosol] + 15.84 rev efficiency NH4tpp_enzyme [cytosol] => 1.284 compartment density for im [inner membrane] + 1.284 compartment density for cell [cell]. NH4tpp_enzyme concentration (µmol), encoded by amtB.
- 0.001 N-Formylmethionyl-tRNA + 0.573 GTP + 0.861 H2O + 0.022 L-Alanyl-tRNA(Ala) + 0.001 L-Cysteinyl-tRNA(Cys) + 0.012 L-Aspartyl-tRNA(Asp) + 0.019 L-Glutamyl-tRNA(Glu) + 0.016 L-Phenylalanyl-tRNA(Phe) + 0.021 Glycyl-tRNA(Gly) + 0.012 L-Histidyl-tRNA(His) + 0.012 L-Isoleucyl-tRNA(Ile) + 0.01 L-Lysine-tRNA (Lys) + 0.031 L-Leucyl-tRNA(Leu) + 0.005 L-Methionyl-tRNA (Met) + 0.011 L-Asparaginyl-tRNA(Asn) + 0.02 L-Prolyl-tRNA(Pro) + 0.016 L-Glutaminyl-tRNA(Gln) + 0.016 L-Arginyl-tRNA(Arg) + 0.02 L-Seryl-tRNA(Ser) + 0.01 L-Threonyl-tRNA(Thr) + 0.021 L-Valyl-tRNA(Val) + 0.003 L-Tryptophanyl-tRNA(Trp) + 0.008 L-Tyrosyl-tRNA(Tyr) + 0.286 ATP => 0.006 TRNA(Met) + 0.001 L-Methionine + 0.001 Formate + 0.573 GDP + 0.859 Phosphate + 1.146 H+ + 0.022 TRNA(Ala) + 0.001 TRNA(Cys) + 0.012 TRNA(Asp) + 0.019 TRNA (Glu) + 0.016 TRNA(Phe) + 0.021 TRNA(Gly) + 0.012 TRNA(His) + 0.012 TRNA(Ile) + 0.01 TRNA(Lys) + 0.031 TRNA(Leu) + 0.011 TRNA Asn C10H17O10PR2 + 0.02 TRNA(Pro) + 0.016 TRNA(Gln) + 0.016 TRNA(Arg) + 0.02 TRNA(Ser) + 0.01 TRNA(Thr) + 0.021 TRNA(Val) + 0.003 TRNA(Trp) + 0.008 TRNA(Tyr) + 0.286 capacity pm_translation + 0.286 ADP + 0.0286 capacity pm_folding + macromolecule b0452 (P0AGG2) in the cytosol. production reaction for b0452 (µmol), no gene assigned.
- 4 macromolecule b0452 (P0AGG2) [cytosol] + 94.0262 fwd efficiency FACOAE141_enzyme [cytosol] => 1.144 compartment density for c [cytosol] + 1.144 compartment density for cell [cell]. FACOAE141_enzyme concentration (µmol), encoded by tesB.
- 4 macromolecule b0452 (P0AGG2) [cytosol] + 94.0262 fwd efficiency FACOAE120_enzyme [cytosol] => 1.144 compartment density for c [cytosol] + 1.144 compartment density for cell [cell]. FACOAE120_enzyme concentration (µmol), encoded by tesB.
- 4 macromolecule b0452 (P0AGG2) [cytosol] + 94.0262 fwd efficiency FACOAE181_enzyme [cytosol] => 1.144 compartment density for c [cytosol] + 1.144 compartment density for cell [cell]. FACOAE181_enzyme concentration (µmol), encoded by tesB.
- 4 macromolecule b0452 (P0AGG2) [cytosol] + 100.045 fwd efficiency FACOAE160_enzyme [cytosol] => 1.144 compartment density for c [cytosol] + 1.144 compartment density for cell [cell]. FACOAE160_enzyme concentration (µmol), encoded by tesB.
- 4 macromolecule b0452 (P0AGG2) [cytosol] + 94.0262 fwd efficiency FACOAE60_enzyme [cytosol] => 1.144 compartment density for c [cytosol] + 1.144 compartment density for cell [cell]. FACOAE60_enzyme concentration (µmol), encoded by tesB.
- 4 macromolecule b0452 (P0AGG2) [cytosol] + 100.045 fwd efficiency FACOAE180_enzyme [cytosol] => 1.144 compartment density for c [cytosol] + 1.144 compartment density for cell [cell]. FACOAE180_enzyme concentration (µmol), encoded by tesB.
- 4 macromolecule b0452 (P0AGG2) [cytosol] + 94.0262 fwd efficiency FACOAE140_enzyme [cytosol] => 1.144 compartment density for c [cytosol] + 1.144 compartment density for cell [cell]. FACOAE140_enzyme concentration (µmol), encoded by tesB.
- 4 macromolecule b0452 (P0AGG2) [cytosol] + 100.045 fwd efficiency FACOAE80_enzyme [cytosol] => 1.144 compartment density for c [cytosol] + 1.144 compartment density for cell [cell]. FACOAE80_enzyme concentration (µmol), encoded by tesB.
- 4 macromolecule b0452 (P0AGG2) [cytosol] + 94.0262 fwd efficiency FACOAE100_enzyme [cytosol] => 1.144 compartment density for c [cytosol] + 1.144 compartment density for cell [cell]. FACOAE100_enzyme concentration (µmol), encoded by tesB.
- 4 macromolecule b0452 (P0AGG2) [cytosol] + 94.0262 fwd efficiency FACOAE161_enzyme [cytosol] => 1.144 compartment density for c [cytosol] + 1.144 compartment density for cell [cell]. FACOAE161_enzyme concentration (µmol), encoded by tesB.
- 0.001 N-Formylmethionyl-tRNA + 0.367 GTP + 0.552 H2O + 0.015 L-Alanyl-tRNA(Ala) + 0.004 L-Cysteinyl-tRNA(Cys) + 0.011 L-Aspartyl-tRNA(Asp) + 0.009 L-Glutamyl-tRNA(Glu) + 0.006 L-Phenylalanyl-tRNA(Phe) + 0.016 Glycyl-tRNA(Gly) + 0.005 L-Histidyl-tRNA(His) + 0.015 L-Isoleucyl-tRNA(Ile) + 0.006 L-Lysine-tRNA (Lys) + 0.013 L-Leucyl-tRNA(Leu) + 0.004 L-Methionyl-tRNA (Met) + 0.013 L-Asparaginyl-tRNA(Asn) + 0.009 L-Prolyl-tRNA(Pro) + 0.004 L-Glutaminyl-tRNA(Gln) + 0.012 L-Arginyl-tRNA(Arg) + 0.006 L-Seryl-tRNA(Ser) + 0.01 L-Threonyl-tRNA(Thr) + 0.018 L-Valyl-tRNA(Val) + 0.001 L-Tryptophanyl-tRNA(Trp) + 0.006 L-Tyrosyl-tRNA(Tyr) + 0.183 ATP => 0.005 TRNA(Met) + 0.001 L-Methionine + 0.001 Formate + 0.367 GDP + 0.55 Phosphate + 0.734 H+ + 0.015 TRNA(Ala) + 0.004 TRNA(Cys) + 0.011 TRNA(Asp) + 0.009 TRNA (Glu) + 0.006 TRNA(Phe) + 0.016 TRNA(Gly) + 0.005 TRNA(His) + 0.015 TRNA(Ile) + 0.006 TRNA(Lys) + 0.013 TRNA(Leu) + 0.013 TRNA Asn C10H17O10PR2 + 0.009 TRNA(Pro) + 0.004 TRNA(Gln) + 0.012 TRNA(Arg) + 0.006 TRNA(Ser) + 0.01 TRNA(Thr) + 0.018 TRNA(Val) + 0.001 TRNA(Trp) + 0.006 TRNA(Tyr) + 0.183 capacity pm_translation + 0.183 ADP + 0.0183 capacity pm_folding + macromolecule b0459 (P77791) in the cytosol. production reaction for b0459 (µmol), no gene assigned.
- 3 macromolecule b0459 (P77791) [cytosol] + 41.2949 fwd efficiency MALTATr_enzyme [cytosol] + 41.2949 rev efficiency MALTATr_enzyme [cytosol] => 0.549 compartment density for c [cytosol] + 0.549 compartment density for cell [cell]. MALTATr_enzyme concentration (µmol), encoded by maa.
- 3 macromolecule b0459 (P77791) [cytosol] + 30.888 fwd efficiency GLCATr_enzyme [cytosol] + 30.888 rev efficiency GLCATr_enzyme [cytosol] => 0.549 compartment density for c [cytosol] + 0.549 compartment density for cell [cell]. GLCATr_enzyme concentration (µmol), encoded by maa.
- 0.001 N-Formylmethionyl-tRNA [cytosol] + 2.099 GTP [cytosol] + 3.15 H2O [cytosol] + 0.105 L-Alanyl-tRNA(Ala) [cytosol] + 0.002 L-Cysteinyl-tRNA(Cys) [cytosol] + 0.047 L-Aspartyl-tRNA(Asp) [cytosol] + 0.05 L-Glutamyl-tRNA(Glu) [cytosol] + 0.054 L-Phenylalanyl-tRNA(Phe) [cytosol] + 0.089 Glycyl-tRNA(Gly) [cytosol] + 0.011 L-Histidyl-tRNA(His) [cytosol] + 0.072 L-Isoleucyl-tRNA(Ile) [cytosol] + 0.043 L-Lysine-tRNA (Lys) [cytosol] + 0.102 L-Leucyl-tRNA(Leu) [cytosol] + 0.042 L-Methionyl-tRNA (Met) [cytosol] + 0.039 L-Asparaginyl-tRNA(Asn) [cytosol] + 0.045 L-Prolyl-tRNA(Pro) [cytosol] + 0.048 L-Glutaminyl-tRNA(Gln) [cytosol] + 0.038 L-Arginyl-tRNA(Arg) [cytosol] + 0.062 L-Seryl-tRNA(Ser) [cytosol] + 0.067 L-Threonyl-tRNA(Thr) [cytosol] + 0.097 L-Valyl-tRNA(Val) [cytosol] + 0.009 L-Tryptophanyl-tRNA(Trp) [cytosol] + 0.027 L-Tyrosyl-tRNA(Tyr) [cytosol] + 1.049 ATP [cytosol] => 0.043 TRNA(Met) [cytosol] + 0.001 L-Methionine [cytosol] + 0.001 Formate [cytosol] + 2.099 GDP [cytosol] + 3.148 Phosphate [cytosol] + 4.198 H+ [cytosol] + 0.105 TRNA(Ala) [cytosol] + 0.002 TRNA(Cys) [cytosol] + 0.047 TRNA(Asp) [cytosol] + 0.05 TRNA (Glu) [cytosol] + 0.054 TRNA(Phe) [cytosol] + 0.089 TRNA(Gly) [cytosol] + 0.011 TRNA(His) [cytosol] + 0.072 TRNA(Ile) [cytosol] + 0.043 TRNA(Lys) [cytosol] + 0.102 TRNA(Leu) [cytosol] + 0.039 TRNA Asn C10H17O10PR2 [cytosol] + 0.045 TRNA(Pro) [cytosol] + 0.048 TRNA(Gln) [cytosol] + 0.038 TRNA(Arg) [cytosol] + 0.062 TRNA(Ser) [cytosol] + 0.067 TRNA(Thr) [cytosol] + 0.097 TRNA(Val) [cytosol] + 0.009 TRNA(Trp) [cytosol] + 0.027 TRNA(Tyr) [cytosol] + 1.049 capacity pm_translation [cytosol] + 1.049 ADP [cytosol] + 0.1049 capacity pm_folding [cytosol] + macromolecule b0462 (P31224) [inner membrane]. production reaction for b0462 (µmol), no gene assigned.
- 3 macromolecule b0462 (P31224) [inner membrane] + 6 macromolecule b0463 (P0AE06) [inner membrane] + 3 macromolecule b3035 (P02930) [inner membrane] + 15.84 fwd efficiency DOXRBCNtpp_iso1_enzyme [cytosol] => 7.008 compartment density for im [inner membrane] + 7.008 compartment density for cell [cell]. DOXRBCNtpp_iso1_enzyme concentration (µmol), encoded by acrB and acrA and tolC.
- 3 macromolecule b0462 (P31224) [inner membrane] + 6 macromolecule b0463 (P0AE06) [inner membrane] + 3 macromolecule b3035 (P02930) [inner membrane] + 15.84 fwd efficiency NOVBCNtpp_iso1_enzyme [cytosol] => 7.008 compartment density for im [inner membrane] + 7.008 compartment density for cell [cell]. NOVBCNtpp_iso1_enzyme concentration (µmol), encoded by acrB and acrA and tolC.
- 3 macromolecule b0462 (P31224) [inner membrane] + 6 macromolecule b0463 (P0AE06) [inner membrane] + 3 macromolecule b3035 (P02930) [inner membrane] + 15.84 fwd efficiency RFAMPtpp_iso1_enzyme [cytosol] => 7.008 compartment density for im [inner membrane] + 7.008 compartment density for cell [cell]. RFAMPtpp_iso1_enzyme concentration (µmol), encoded by acrB and acrA and tolC.
- 3 macromolecule b0462 (P31224) [inner membrane] + 6 macromolecule b0463 (P0AE06) [inner membrane] + 3 macromolecule b3035 (P02930) [inner membrane] + 15.84 fwd efficiency MINCYCtpp_iso1_enzyme [cytosol] => 7.008 compartment density for im [inner membrane] + 7.008 compartment density for cell [cell]. MINCYCtpp_iso1_enzyme concentration (µmol), encoded by acrB and acrA and tolC.
- 3 macromolecule b0462 (P31224) [inner membrane] + 6 macromolecule b0463 (P0AE06) [inner membrane] + 3 macromolecule b3035 (P02930) [inner membrane] + 15.84 fwd efficiency CMtpp_iso1_enzyme [cytosol] => 7.008 compartment density for im [inner membrane] + 7.008 compartment density for cell [cell]. CMtpp_iso1_enzyme concentration (µmol), encoded by acrB and acrA and tolC.
- 3 macromolecule b0462 (P31224) [inner membrane] + 6 macromolecule b0463 (P0AE06) [inner membrane] + 3 macromolecule b3035 (P02930) [inner membrane] + 15.84 fwd efficiency TTRCYCtpp_iso1_enzyme [cytosol] => 7.008 compartment density for im [inner membrane] + 7.008 compartment density for cell [cell]. TTRCYCtpp_iso1_enzyme concentration (µmol), encoded by acrB and acrA and tolC.
- 3 macromolecule b0462 (P31224) [inner membrane] + 6 macromolecule b0463 (P0AE06) [inner membrane] + 3 macromolecule b3035 (P02930) [inner membrane] + 15.84 fwd efficiency FUSAtpp_iso1_enzyme [cytosol] => 7.008 compartment density for im [inner membrane] + 7.008 compartment density for cell [cell]. FUSAtpp_iso1_enzyme concentration (µmol), encoded by acrB and acrA and tolC.
- 0.001 N-Formylmethionyl-tRNA [cytosol] + 0.795 GTP [cytosol] + 2.782 H2O [cytosol] + 0.047 L-Alanyl-tRNA(Ala) [cytosol] + 0.001 L-Cysteinyl-tRNA(Cys) [cytosol] + 0.022 L-Aspartyl-tRNA(Asp) [cytosol] + 0.017 L-Glutamyl-tRNA(Glu) [cytosol] + 0.007 L-Phenylalanyl-tRNA(Phe) [cytosol] + 0.032 Glycyl-tRNA(Gly) [cytosol] + 0.001 L-Histidyl-tRNA(His) [cytosol] + 0.02 L-Isoleucyl-tRNA(Ile) [cytosol] + 0.023 L-Lysine-tRNA (Lys) [cytosol] + 0.034 L-Leucyl-tRNA(Leu) [cytosol] + 0.004 L-Methionyl-tRNA (Met) [cytosol] + 0.017 L-Asparaginyl-tRNA(Asn) [cytosol] + 0.018 L-Prolyl-tRNA(Pro) [cytosol] + 0.036 L-Glutaminyl-tRNA(Gln) [cytosol] + 0.017 L-Arginyl-tRNA(Arg) [cytosol] + 0.022 L-Seryl-tRNA(Ser) [cytosol] + 0.033 L-Threonyl-tRNA(Thr) [cytosol] + 0.036 L-Valyl-tRNA(Val) [cytosol] + 0.001 L-Tryptophanyl-tRNA(Trp) [cytosol] + 0.009 L-Tyrosyl-tRNA(Tyr) [cytosol] + 1.985 ATP [cytosol] => 0.005 TRNA(Met) [cytosol] + 0.001 L-Methionine [cytosol] + 0.001 Formate [cytosol] + 0.795 GDP [cytosol] + 2.78 Phosphate [cytosol] + 3.178 H+ [cytosol] + 0.047 TRNA(Ala) [cytosol] + 0.001 TRNA(Cys) [cytosol] + 0.022 TRNA(Asp) [cytosol] + 0.017 TRNA (Glu) [cytosol] + 0.007 TRNA(Phe) [cytosol] + 0.032 TRNA(Gly) [cytosol] + 0.001 TRNA(His) [cytosol] + 0.02 TRNA(Ile) [cytosol] + 0.023 TRNA(Lys) [cytosol] + 0.034 TRNA(Leu) [cytosol] + 0.017 TRNA Asn C10H17O10PR2 [cytosol] + 0.018 TRNA(Pro) [cytosol] + 0.036 TRNA(Gln) [cytosol] + 0.017 TRNA(Arg) [cytosol] + 0.022 TRNA(Ser) [cytosol] + 0.033 TRNA(Thr) [cytosol] + 0.036 TRNA(Val) [cytosol] + 0.001 TRNA(Trp) [cytosol] + 0.009 TRNA(Tyr) [cytosol] + 0.397 capacity pm_translation [cytosol] + 1.985 ADP [cytosol] + 0.0397 capacity pm_folding [cytosol] + 0.397 capacity pm_secretion [cytosol] + macromolecule b0463 (P0AE06) [inner membrane]. production reaction for b0463 (µmol), no gene assigned.
- 6 macromolecule b0463 (P0AE06) [inner membrane] + 3 macromolecule b2470 (P24177) [inner membrane] + 3 macromolecule b3035 (P02930) [inner membrane] + 15.84 fwd efficiency DOXRBCNtpp_iso2_enzyme [cytosol] => 6.972 compartment density for im [inner membrane] + 6.972 compartment density for cell [cell]. DOXRBCNtpp_iso2_enzyme concentration (µmol), encoded by acrA and acrD and tolC.
- 6 macromolecule b0463 (P0AE06) [inner membrane] + 3 macromolecule b2470 (P24177) [inner membrane] + 3 macromolecule b3035 (P02930) [inner membrane] + 15.84 fwd efficiency MINCYCtpp_iso2_enzyme [cytosol] => 6.972 compartment density for im [inner membrane] + 6.972 compartment density for cell [cell]. MINCYCtpp_iso2_enzyme concentration (µmol), encoded by acrA and acrD and tolC.
- 6 macromolecule b0463 (P0AE06) [inner membrane] + 3 macromolecule b2470 (P24177) [inner membrane] + 3 macromolecule b3035 (P02930) [inner membrane] + 15.84 fwd efficiency TTRCYCtpp_iso2_enzyme [cytosol] => 6.972 compartment density for im [inner membrane] + 6.972 compartment density for cell [cell]. TTRCYCtpp_iso2_enzyme concentration (µmol), encoded by acrA and acrD and tolC.
- 6 macromolecule b0463 (P0AE06) [inner membrane] + 3 macromolecule b2470 (P24177) [inner membrane] + 3 macromolecule b3035 (P02930) [inner membrane] + 15.84 fwd efficiency FUSAtpp_iso2_enzyme [cytosol] => 6.972 compartment density for im [inner membrane] + 6.972 compartment density for cell [cell]. FUSAtpp_iso2_enzyme concentration (µmol), encoded by acrA and acrD and tolC.
- 6 macromolecule b0463 (P0AE06) [inner membrane] + 3 macromolecule b2470 (P24177) [inner membrane] + 3 macromolecule b3035 (P02930) [inner membrane] + 15.84 fwd efficiency NOVBCNtpp_iso2_enzyme [cytosol] => 6.972 compartment density for im [inner membrane] + 6.972 compartment density for cell [cell]. NOVBCNtpp_iso2_enzyme concentration (µmol), encoded by acrA and acrD and tolC.
- 6 macromolecule b0463 (P0AE06) [inner membrane] + 3 macromolecule b2470 (P24177) [inner membrane] + 3 macromolecule b3035 (P02930) [inner membrane] + 15.84 fwd efficiency CMtpp_iso2_enzyme [cytosol] => 6.972 compartment density for im [inner membrane] + 6.972 compartment density for cell [cell]. CMtpp_iso2_enzyme concentration (µmol), encoded by acrA and acrD and tolC.
- 6 macromolecule b0463 (P0AE06) [inner membrane] + 3 macromolecule b2470 (P24177) [inner membrane] + 3 macromolecule b3035 (P02930) [inner membrane] + 15.84 fwd efficiency RFAMPtpp_iso2_enzyme [cytosol] => 6.972 compartment density for im [inner membrane] + 6.972 compartment density for cell [cell]. RFAMPtpp_iso2_enzyme concentration (µmol), encoded by acrA and acrD and tolC.
- 0.001 N-Formylmethionyl-tRNA [cytosol] + 2.241 GTP [cytosol] + 7.843 H2O [cytosol] + 0.096 L-Alanyl-tRNA(Ala) [cytosol] + 0.005 L-Cysteinyl-tRNA(Cys) [cytosol] + 0.053 L-Aspartyl-tRNA(Asp) [cytosol] + 0.063 L-Glutamyl-tRNA(Glu) [cytosol] + 0.041 L-Phenylalanyl-tRNA(Phe) [cytosol] + 0.045 Glycyl-tRNA(Gly) [cytosol] + 0.016 L-Histidyl-tRNA(His) [cytosol] + 0.072 L-Isoleucyl-tRNA(Ile) [cytosol] + 0.049 L-Lysine-tRNA (Lys) [cytosol] + 0.159 L-Leucyl-tRNA(Leu) [cytosol] + 0.029 L-Methionyl-tRNA (Met) [cytosol] + 0.055 L-Asparaginyl-tRNA(Asn) [cytosol] + 0.029 L-Prolyl-tRNA(Pro) [cytosol] + 0.084 L-Glutaminyl-tRNA(Gln) [cytosol] + 0.069 L-Arginyl-tRNA(Arg) [cytosol] + 0.064 L-Seryl-tRNA(Ser) [cytosol] + 0.068 L-Threonyl-tRNA(Thr) [cytosol] + 0.08 L-Valyl-tRNA(Val) [cytosol] + 0.025 L-Tryptophanyl-tRNA(Trp) [cytosol] + 0.018 L-Tyrosyl-tRNA(Tyr) [cytosol] + 5.6 ATP [cytosol] => 0.03 TRNA(Met) [cytosol] + 0.001 L-Methionine [cytosol] + 0.001 Formate [cytosol] + 2.241 GDP [cytosol] + 7.841 Phosphate [cytosol] + 8.962 H+ [cytosol] + 0.096 TRNA(Ala) [cytosol] + 0.005 TRNA(Cys) [cytosol] + 0.053 TRNA(Asp) [cytosol] + 0.063 TRNA (Glu) [cytosol] + 0.041 TRNA(Phe) [cytosol] + 0.045 TRNA(Gly) [cytosol] + 0.016 TRNA(His) [cytosol] + 0.072 TRNA(Ile) [cytosol] + 0.049 TRNA(Lys) [cytosol] + 0.159 TRNA(Leu) [cytosol] + 0.055 TRNA Asn C10H17O10PR2 [cytosol] + 0.029 TRNA(Pro) [cytosol] + 0.084 TRNA(Gln) [cytosol] + 0.069 TRNA(Arg) [cytosol] + 0.064 TRNA(Ser) [cytosol] + 0.068 TRNA(Thr) [cytosol] + 0.08 TRNA(Val) [cytosol] + 0.025 TRNA(Trp) [cytosol] + 0.018 TRNA(Tyr) [cytosol] + 1.12 capacity pm_translation [cytosol] + 5.6 ADP [cytosol] + 0.112 capacity pm_folding [cytosol] + 1.12 capacity pm_secretion [cytosol] + macromolecule b0465 (P77338) [inner membrane]. production reaction for b0465 (µmol), no gene assigned.
- macromolecule b0465 (P77338) [inner membrane] + 15.84 fwd efficiency CUt2pp_iso1_enzyme [cytosol] => 1.12 compartment density for im [inner membrane] + 1.12 compartment density for cell [cell]. CUt2pp_iso1_enzyme concentration (µmol), encoded by mscK.
- 0.001 N-Formylmethionyl-tRNA + 0.367 GTP + 0.552 H2O + 0.014 L-Alanyl-tRNA(Ala) + 0.012 L-Aspartyl-tRNA(Asp) + 0.012 L-Glutamyl-tRNA(Glu) + 0.007 L-Phenylalanyl-tRNA(Phe) + 0.019 Glycyl-tRNA(Gly) + 0.002 L-Histidyl-tRNA(His) + 0.013 L-Isoleucyl-tRNA(Ile) + 0.012 L-Lysine-tRNA (Lys) + 0.023 L-Leucyl-tRNA(Leu) + 0.001 L-Methionyl-tRNA (Met) + 0.003 L-Asparaginyl-tRNA(Asn) + 0.01 L-Prolyl-tRNA(Pro) + 0.006 L-Glutaminyl-tRNA(Gln) + 0.008 L-Arginyl-tRNA(Arg) + 0.007 L-Seryl-tRNA(Ser) + 0.012 L-Threonyl-tRNA(Thr) + 0.015 L-Valyl-tRNA(Val) + 0.007 L-Tyrosyl-tRNA(Tyr) + 0.183 ATP => 0.002 TRNA(Met) + 0.001 L-Methionine + 0.001 Formate + 0.367 GDP + 0.55 Phosphate + 0.734 H+ + 0.014 TRNA(Ala) + 0.012 TRNA(Asp) + 0.012 TRNA (Glu) + 0.007 TRNA(Phe) + 0.019 TRNA(Gly) + 0.002 TRNA(His) + 0.013 TRNA(Ile) + 0.012 TRNA(Lys) + 0.023 TRNA(Leu) + 0.003 TRNA Asn C10H17O10PR2 + 0.01 TRNA(Pro) + 0.006 TRNA(Gln) + 0.008 TRNA(Arg) + 0.007 TRNA(Ser) + 0.012 TRNA(Thr) + 0.015 TRNA(Val) + 0.007 TRNA(Tyr) + 0.183 capacity pm_translation + 0.183 ADP + 0.0183 capacity pm_folding + macromolecule b0469 (P69503) in the cytosol. production reaction for b0469 (µmol), no gene assigned.
- 2 macromolecule b0469 (P69503) [cytosol] + 12.767 fwd efficiency ADPT_enzyme [cytosol] => 0.366 compartment density for c [cytosol] + 0.366 compartment density for cell [cell]. ADPT_enzyme concentration (µmol), encoded by apt.
- 0.001 N-Formylmethionyl-tRNA + 1.287 GTP + 1.932 H2O + 0.086 L-Alanyl-tRNA(Ala) + 0.006 L-Cysteinyl-tRNA(Cys) + 0.027 L-Aspartyl-tRNA(Asp) + 0.053 L-Glutamyl-tRNA(Glu) + 0.011 L-Phenylalanyl-tRNA(Phe) + 0.024 Glycyl-tRNA(Gly) + 0.016 L-Histidyl-tRNA(His) + 0.027 L-Isoleucyl-tRNA(Ile) + 0.028 L-Lysine-tRNA (Lys) + 0.079 L-Leucyl-tRNA(Leu) + 0.015 L-Methionyl-tRNA (Met) + 0.018 L-Asparaginyl-tRNA(Asn) + 0.041 L-Prolyl-tRNA(Pro) + 0.04 L-Glutaminyl-tRNA(Gln) + 0.047 L-Arginyl-tRNA(Arg) + 0.03 L-Seryl-tRNA(Ser) + 0.037 L-Threonyl-tRNA(Thr) + 0.043 L-Valyl-tRNA(Val) + 0.006 L-Tryptophanyl-tRNA(Trp) + 0.009 L-Tyrosyl-tRNA(Tyr) + 0.643 ATP => 0.016 TRNA(Met) + 0.001 L-Methionine + 0.001 Formate + 1.287 GDP + 1.93 Phosphate + 2.574 H+ + 0.086 TRNA(Ala) + 0.006 TRNA(Cys) + 0.027 TRNA(Asp) + 0.053 TRNA (Glu) + 0.011 TRNA(Phe) + 0.024 TRNA(Gly) + 0.016 TRNA(His) + 0.027 TRNA(Ile) + 0.028 TRNA(Lys) + 0.079 TRNA(Leu) + 0.018 TRNA Asn C10H17O10PR2 + 0.041 TRNA(Pro) + 0.04 TRNA(Gln) + 0.047 TRNA(Arg) + 0.03 TRNA(Ser) + 0.037 TRNA(Thr) + 0.043 TRNA(Val) + 0.006 TRNA(Trp) + 0.009 TRNA(Tyr) + 0.643 capacity pm_translation + 0.643 ADP + 0.0643 capacity pm_folding + macromolecule b0470 (P06710) in the cytosol. production reaction for b0470 (µmol), no gene assigned.
- 0.001 N-Formylmethionyl-tRNA + 0.429 GTP + 0.645 H2O + 0.019 L-Alanyl-tRNA(Ala) + 0.001 L-Cysteinyl-tRNA(Cys) + 0.017 L-Aspartyl-tRNA(Asp) + 0.018 L-Glutamyl-tRNA(Glu) + 0.005 L-Phenylalanyl-tRNA(Phe) + 0.02 Glycyl-tRNA(Gly) + 0.003 L-Histidyl-tRNA(His) + 0.014 L-Isoleucyl-tRNA(Ile) + 0.018 L-Lysine-tRNA (Lys) + 0.016 L-Leucyl-tRNA(Leu) + 0.006 L-Methionyl-tRNA (Met) + 0.004 L-Asparaginyl-tRNA(Asn) + 0.01 L-Prolyl-tRNA(Pro) + 0.008 L-Glutaminyl-tRNA(Gln) + 0.013 L-Arginyl-tRNA(Arg) + 0.005 L-Seryl-tRNA(Ser) + 0.011 L-Threonyl-tRNA(Thr) + 0.019 L-Valyl-tRNA(Val) + 0.007 L-Tyrosyl-tRNA(Tyr) + 0.214 ATP => 0.007 TRNA(Met) + 0.001 L-Methionine + 0.001 Formate + 0.429 GDP + 0.643 Phosphate + 0.858 H+ + 0.019 TRNA(Ala) + 0.001 TRNA(Cys) + 0.017 TRNA(Asp) + 0.018 TRNA (Glu) + 0.005 TRNA(Phe) + 0.02 TRNA(Gly) + 0.003 TRNA(His) + 0.014 TRNA(Ile) + 0.018 TRNA(Lys) + 0.016 TRNA(Leu) + 0.004 TRNA Asn C10H17O10PR2 + 0.01 TRNA(Pro) + 0.008 TRNA(Gln) + 0.013 TRNA(Arg) + 0.005 TRNA(Ser) + 0.011 TRNA(Thr) + 0.019 TRNA(Val) + 0.007 TRNA(Tyr) + 0.214 capacity pm_translation + 0.214 ADP + 0.0214 capacity pm_folding + macromolecule b0474 (P69441) in the cytosol. production reaction for b0474 (µmol), no gene assigned.
- macromolecule b0474 (P69441) [cytosol] + 25.7432 fwd efficiency NDPK5_iso1_enzyme [cytosol] + 25.7432 rev efficiency NDPK5_iso1_enzyme [cytosol] => 0.214 compartment density for c [cytosol] + 0.214 compartment density for cell [cell]. NDPK5_iso1_enzyme concentration (µmol), encoded by adk.
- macromolecule b0474 (P69441) [cytosol] + 25.7432 fwd efficiency NDPK7_iso1_enzyme [cytosol] + 25.7432 rev efficiency NDPK7_iso1_enzyme [cytosol] => 0.214 compartment density for c [cytosol] + 0.214 compartment density for cell [cell]. NDPK7_iso1_enzyme concentration (µmol), encoded by adk.
- macromolecule b0474 (P69441) [cytosol] + 24.7738 fwd efficiency ADNK1_enzyme [cytosol] => 0.214 compartment density for c [cytosol] + 0.214 compartment density for cell [cell]. ADNK1_enzyme concentration (µmol), encoded by adk.
- macromolecule b0474 (P69441) [cytosol] + 25.7432 fwd efficiency NDPK6_iso1_enzyme [cytosol] + 25.7432 rev efficiency NDPK6_iso1_enzyme [cytosol] => 0.214 compartment density for c [cytosol] + 0.214 compartment density for cell [cell]. NDPK6_iso1_enzyme concentration (µmol), encoded by adk.
- macromolecule b0474 (P69441) [cytosol] + 25.7432 fwd efficiency NDPK1_iso1_enzyme [cytosol] + 25.7432 rev efficiency NDPK1_iso1_enzyme [cytosol] => 0.214 compartment density for c [cytosol] + 0.214 compartment density for cell [cell]. NDPK1_iso1_enzyme concentration (µmol), encoded by adk.
- macromolecule b0474 (P69441) [cytosol] + 25.043 fwd efficiency ADK3_enzyme [cytosol] + 25.043 rev efficiency ADK3_enzyme [cytosol] => 0.214 compartment density for c [cytosol] + 0.214 compartment density for cell [cell]. ADK3_enzyme concentration (µmol), encoded by adk.
- macromolecule b0474 (P69441) [cytosol] + 25.7432 fwd efficiency NDPK3_iso1_enzyme [cytosol] + 25.7432 rev efficiency NDPK3_iso1_enzyme [cytosol] => 0.214 compartment density for c [cytosol] + 0.214 compartment density for cell [cell]. NDPK3_iso1_enzyme concentration (µmol), encoded by adk.
- macromolecule b0474 (P69441) [cytosol] + 25.043 fwd efficiency ADK4_enzyme [cytosol] + 25.043 rev efficiency ADK4_enzyme [cytosol] => 0.214 compartment density for c [cytosol] + 0.214 compartment density for cell [cell]. ADK4_enzyme concentration (µmol), encoded by adk.